ROS detoxification in an organism or community that the file does not name
Subsystem of cleanWorkspace (franciscozorrilla/Chalmers-iGEM2018), a genome-scale metabolic model of an organism or community that the file does not name. It holds 5 reactions.

reaction | equation | compartment | EC | gene rule | PMID
HMR_3984 | 2 H2O2 -> 2 H2O + oxygen | system | 1.11.1.6 | - | -
HMR_7701 | H+ + NADPH + oxygen -> H2O2 + NADP+ | system | 1.6.3.1, 1.11.1.- | - | -
HMR_9838 | NADPH + oxygen -> H+ + NADP+ + O2- | system | 1.6.3.- | - | -
HMR_3960 | 2 H+ + 2 O2- -> H2O2 + oxygen | system | 1.15.1.1 | - | -
HMR_4271 | NADH + NADP+ -> NAD+ + NADPH | system | 1.6.1.1, 1.6.1.2 | - | -